One subsystem of AGORA 1.03 Lactobacillus reuteri MM4-1A, a genome-scale metabolic model of Lactobacillus reuteri MM4-1A: 5 reactions and 5 genes.

- Coenzyme A + proton + Hydroxymethylglutaryl-CoA ⇌ Acetoacetyl-CoA + Acetyl-CoA + Water in the cytosol. Hydroxymethylglutaryl CoA synthase (EC 2.3.3.10), encoded by 548485.3.peg.1066.
- ATP + (R)-mevalonate → (R)-5-phosphonatomevalonate(3-) + ADP + proton in the cytosol. Mevalonate Kinase (ATP) Cytosol, encoded by 548485.3.peg.1258.
- (R)-5-phosphonatomevalonate(3-) + ATP → (R)-5-Diphosphomevalonate + ADP in the cytosol. Phosphomevalonate Kinase, Cytosol, encoded by 548485.3.peg.1256.
- (R)-5-Diphosphomevalonate + ATP → ADP + carbon dioxide + Isopentenyl diphosphate + hydrogenphosphate in the cytosol. Diphosphomevalonate Decarboxylase, Cytosol, encoded by 548485.3.peg.1257.
- Isopentenyl diphosphate ⇌ Dimethylallyl diphosphate in the cytosol. Isopentenyl-Diphosphate D-Isomerase (EC 5.3.3.2), encoded by 548485.3.peg.1255.

Genes: 548485.3.peg.1257, 548485.3.peg.1066, 548485.3.peg.1255, 548485.3.peg.1258, 548485.3.peg.1256

Subsystem: Squalene and cholesterol synthesis